ROS detoxification in Klebsiella oxytoca 10 5248
Subsystem of AGORA2 Klebsiella oxytoca 10 5248, a genome-scale metabolic model of Klebsiella oxytoca 10 5248, version 2.01. It holds 3 reactions and 8 genes.
Reactions are grouped by the subsystem they have in other AGORA2 strains.

1. Superoxide Dismutase, EC 1.15.1.1
   2 proton + 2 superoxide → Hydrogen peroxide + O2  (cytoplasm)
   Genes: HMPREF9692_RS23695 or HMPREF9692_RS09180 or HMPREF9692_RS09225

2. hydrogen peroxide reductase (thioredoxin), EC 1.11.1.7
   Hydrogen peroxide + Reduced thioredoxin → 2 Water + Oxidized thioredoxin  (cytoplasm)
   Genes: HMPREF9692_RS24375 or HMPREF9692_RS27850

3. Hydrogen-Peroxide:Hydrogen-Peroxide Oxidoreductase Ec:1.11.1.6
   2 Hydrogen peroxide → 2 Water + O2  (cytoplasm)
   Genes: HMPREF9692_RS12680 or HMPREF9692_RS11020 or HMPREF9692_RS05790